Galactose metabolism in an organism or community that the file does not name
Subsystem of 1496.2547.PATRIC.KEGGprot.bhi (csbl/cdifficile_diet_interactions), a genome-scale metabolic model of an organism or community that the file does not name. It holds 13 reactions and 40 genes.
The model file names no subsystems; reactions are grouped by the subsystem or pathway that their identifiers have in BiGG, VMH, KEGG or MetaCyc, so a group may be only a fragment of its pathway.
Gene identifiers with a prefix, such as arf:AR1Y2_0555, appear to be sequence matches in KEGG and can belong to other species.

reaction | equation | compartment | EC | gene rule | PMID
rxn15728_c: Protein-N(pai)-phosphohistidine:N-Acetyl-D-galactosamine N(pai)-phosphotransferase | N-Acetyl-beta-D-galactosamine + Protein N-pros-phosphohistidine <=> N-Acetyl-D-galactosamine 6-phosphate + Protein histidine | cytosol | 2.7.1.69 | arf:AR1Y2_0555 or stea:C0679_02715 | -
rxn06934_c: Protein-N(pai)-phosphohistidine:sugar N(pai)-phosphotransferase | Dulcose + Protein N-pros-phosphohistidine <=> Galactitol 1-phosphate + Protein histidine | cytosol | 2.7.1.69 | cdf:CD630_23260 or cdc:CD196_0964 or toc:Toce_1446 or cdf:CD630_22820 or cdf:CD630_00410 or cdc:CD196_2136 or cdc:CD196_2168 or cdf:CD630_00430 or cdc:CD196_2135 or cdc:CD196_2170 or cdc:CD196_0043 | -
rxn15459_c: Protein-N(pai)-phosphohistidine:sugar N(pai)-phosphotransferase | beta-Lactose + Protein N-pros-phosphohistidine <=> Lactose-6-phosphate + Protein histidine | cytosol | 2.7.1.69 | sll:SLITO_v1c06890 or stb:SGPB_0908 or san:gbs1330 or lalw:BTM29_10595 or sri:SELR_04240 or lfm:LF20184_07460 or sscu:CEP64_06360 or cbv:U729_2187 or str:Sterm_3457 or csb:CLSA_c41100 or ssch:LH95_06740 or roc:HF520_11835 or cia:BEN51_10670 or erm:EYR00_14535 or str:Sterm_3458 | -
rxn33087_c: ATP:D-tagatose-6-phosphate 1-phosphotransferase | D-Tagatose 6-phosphate + ATP <=> D-Tagatose 1,6-biphosphate + ADP + H+ | cytosol | 2.7.1.11, 2.7.1.144, 2.7.1.56 | cdf:CD630_31100 or cdf:CD630_33950 or cdc:CD196_3227 or pdc:CDIF630_03359 | -
rxn32803_c: CTP:D-Tagatose 6-phosphate 1-phosphotransferase | CTP + D-Tagatose 6-phosphate <=> CDP + H+ + D-Tagatose 1,6-biphosphate | cytosol | 2.7.1.11 | cdf:CD630_33950 or pdc:CDIF630_03359 | -
rxn32571_c: ITP:D-Tagatose 6-phosphate 1-phosphotransferase | ITP + D-Tagatose 6-phosphate <=> H+ + IDP + D-Tagatose 1,6-biphosphate | cytosol | 2.7.1.11 | cdf:CD630_33950 or pdc:CDIF630_03359 | -
rxn32492_c: UTP:D-Tagatose 6-phosphate 1-phosphotransferase | UTP + D-Tagatose 6-phosphate <=> UDP + H+ + D-Tagatose 1,6-biphosphate | cytosol | 2.7.1.11 | cdf:CD630_33950 or pdc:CDIF630_03359 | -
rxn00787_c: D-Tagatose 1,6-Bisphosphate D-Glyceraldehyde-3-Phosphate-Lyase (Glycerone-Phosphate-Forming) | D-Tagatose 1,6-biphosphate <=> Glycerone-phosphate + Glyceraldehyde3-phosphate | cytosol | 4.1.2.40 | cdc:CD196_2866 or lgo:JCM16774_0618 or cdc:CD196_3224 | -
rxn33488_c: Sucrose Alpha-Glucohydrolase | H2O + Sucrose <=> D-Fructose + ALPHA-D-GLUCOSE | cytosol | 3.2.1.10, 3.2.1.20, 3.2.1.26 | cdc:CD196_0424 or bcoh:BC6307_05690 or bif:N288_07385 | -
rxn33560_c: Stachyose Fructohydrolase | Stachyose + H2O <=> Manninotriose + D-Fructose | cytosol | 3.2.1.26 | bcoh:BC6307_05690 | -
rxn31954_c: Raffinose Fructohydrolase | Melitose + H2O <=> Melibiose + D-Fructose | cytosol | 3.2.1.26 | bcoh:BC6307_05690 | -
rxn00701_c: UDPglucose:alpha-D-galactose-1-phosphate uridylyltransferase | D-Galactose 1-phosphate + UDP-glucose <=> UDP-galactose + Glucose-1-phosphate | cytosol | 2.7.7.12 | cdc:CD196_1203 | -
rxn38829_c: 4-epimerase | UDP-glucose <=> UDP-galactose | cytosol | 5.1.3.2 | cdc:CD196_2555 | -

Genes: arf:AR1Y2_0555, stea:C0679_02715, cdf:CD630_23260, cdc:CD196_0964, toc:Toce_1446, cdf:CD630_22820, cdf:CD630_00410, cdc:CD196_2136, cdc:CD196_2168, cdf:CD630_00430, cdc:CD196_2135, cdc:CD196_2170, cdc:CD196_0043, sll:SLITO_v1c06890, stb:SGPB_0908, san:gbs1330, lalw:BTM29_10595, sri:SELR_04240, lfm:LF20184_07460, sscu:CEP64_06360, cbv:U729_2187, str:Sterm_3457, csb:CLSA_c41100, ssch:LH95_06740, roc:HF520_11835, cia:BEN51_10670, erm:EYR00_14535, str:Sterm_3458, cdf:CD630_31100, cdf:CD630_33950, cdc:CD196_3227, pdc:CDIF630_03359, cdc:CD196_0424, bcoh:BC6307_05690, bif:N288_07385, cdc:CD196_2866, lgo:JCM16774_0618, cdc:CD196_3224, cdc:CD196_1203, cdc:CD196_2555